Cardiolipin Biosynthesis CL(a-13:0/18:0/19:0/i-19:0) (SMP0239613, PW241361)

Organism: Homo sapiens
Category: Metabolite Pathway / Metabolic

Description:
Cardiolipin (CL) is an important component of the inner mitochondrial membrane where it constitutes about 20% of the total lipid composition. It is essential for the optimal function of numerous enzymes that are involved in mitochondrial energy metabolism (Wikipedia). Cardiolipin biosynthesis occurs mainly in the mitochondria, but there also exists an alternative synthesis route for CDP-diacylglycerol that takes place in the endoplasmic reticulum. This second route may supplement this pathway. All membrane-localized enzymes are coloured dark green in the image. First, dihydroxyacetone phosphate (or glycerone phosphate) from glycolysis is used by the cytosolic enzyme glycerol-3-phosphate dehydrogenase [NAD(+)] to synthesize sn-glycerol 3-phosphate. Second, the mitochondrial outer membrane enzyme glycerol-3-phosphate acyltransferase esterifies an acyl-group to the sn-1 position of sn-glycerol 3-phosphate to form 1-acyl-sn-glycerol 3-phosphate (lysophosphatidic acid or LPA). Third, the enzyme 1-acyl-sn-glycerol-3-phosphate acyltransferase converts LPA into phosphatidic acid (PA or 1,2-diacyl-sn-glycerol 3-phosphate) by esterifying an acyl-group to the sn-2 position of the glycerol backbone. PA is then transferred to the inner mitochondrial membrane to continue cardiolipin synthesis. Fourth, magnesium-dependent phosphatidate cytidylyltransferase catalyzes the conversion of PA into CDP-diacylglycerol. Fifth, CDP-diacylglycerol--glycerol-3-phosphate 3-phosphatidyltransferase synthesizes phosphatidylglycerophosphate (PGP). Sixth, phosphatidylglycerophosphatase and protein-tyrosine phosphatase dephosphorylates PGP to form phosphatidylglycerol (PG). Last, cardiolipin synthase catalyzes the synthesis of cardiolipin by transferring a phosphatidyl group from a second CDP-diacylglycerol to PG. It requires a divalent metal cation cofactor.

Proteins:
Glycerol-3-phosphate dehydrogenase [NAD(+)], cytoplasmic (GPD1, P21695); 1-Acyl-sn-glycerol-3-phosphate acyltransferase epsilon (AGPAT5, Q9NUQ2); Phosphatidate cytidylyltransferase 2 (CDS2, O95674); CDP-diacylglycerol--glycerol-3-phosphate 3-phosphatidyltransferase, mitochondrial (PGS1, Q32NB8); Phosphatidylglycerophosphatase and protein-tyrosine phosphatase 1 (PTPMT1, Q8WUK0); Cardiolipin synthase (CRLS1, Q9UJA2); Glycerol-3-phosphate acyltransferase

Genes in the diagram:
GPAM

Metabolites:
Anteisotridecanoyl-CoA; Coenzyme A; Cytidine monophosphate; Cytidine triphosphate; Dihydroxyacetone phosphate; Glycerol 3-phosphate; Hydrogen Ion; LysoPA(a-13:0/0:0); NAD; NADH; PG(16:0/16:0); Phosphate; Pyrophosphate; Stearoyl-CoA; Water

Reactions among these elements:
1. Dihydroxyacetone phosphate + NADH => Glycerol 3-phosphate + NAD; catalysed by Glycerol-3-phosphate dehydrogenase [NAD(+)], cytoplasmic (GPD1)
2. Anteisotridecanoyl-CoA + Glycerol 3-phosphate => Coenzyme A + LysoPA(a-13:0/0:0); catalysed by Glycerol-3-phosphate acyltransferase (GPAM)

References:
PMID 16678169, PMID 21173190, PMID 22409430, PMID 18238778, PMID 16460752, PMID 24549054, PMID 7772607, PMID 14702039, PMID 17974005